Caccovivens_sp930990975_corn_gapFilled_adapted (ParkinsonLab/Chicken_microbiome): poly(3-O-beta-D-glucopyranosyl-N-acetylgalactosamine 1-phosphate) wall teichoic acid biosynthesis
Organism: an organism or community that the file does not name
4 reactions and 8 genes.
The model file names no subsystems; reactions are grouped by the subsystem or pathway that their identifiers have in BiGG, VMH, KEGG or MetaCyc, so a group may be only a fragment of its pathway.

- H2O + ATP -> ADP + Phosphate + H+ in the cytosol. ATP phosphohydrolase (protein-secreting) (EC 7.6.2.2, 3.6.3.44), encoded by k141_27_8237_6678 and (k141_27_10209_8479 or k141_39_20257_21759 or k141_59_40645_42135 or k141_61_32625_31207 or k141_65_55965_54997 or k141_65_40389_42083) and k141_61_94247_97069.
- Prenol-45n teichoic acid + Peptidoglycan polymer (n-1 subunits) <-> H+ + Undecaprenylphosphate + glycerol teichoic acid (n=45), linked, unsubstituted in the cytosol. Teichoic acid (unsubstituted) export (EC 7.5.2.4, 3.6.3.40), encoded by k141_65_55965_54997.
- Peptidoglycan polymer (n-1 subunits) + Prenol-45n teichoic acid-glucose substituted <-> H+ + Undecaprenylphosphate + glycerol teichoic acid (n=45), linked, glucose substituted in the cytosol. Teichoic acid (glucose substituted) export (EC 7.5.2.4, 3.6.3.40), encoded by k141_65_55965_54997.
- Peptidoglycan polymer (n-1 subunits) + Prenol-45n teichoic acid-alanine substituted <-> H+ + Undecaprenylphosphate + glycerol teichoic acid (n=45), linked, D-ala substituted in the cytosol. Teichoic acid (D-alanine substituted) export (EC 7.5.2.4, 3.6.3.40), encoded by k141_65_55965_54997.